One subsystem of The Consensus Genome-Scale Metabolic Model of Yeast (hongzhonglu/digital_cell_course), a genome-scale metabolic model of Saccharomyces cerevisiae S288C: 49 reactions.

- myo-inositol 1,3,4,5,6-pentakisphosphate [cytoplasm] <=> myo-inositol 1,3,4,5,6-pentakisphosphate [nucleus]. 1D-myo-inositol 1,3,4,5,6-pentakisphosphate diffusion, no gene assigned. MetaNetX MNXR125284.
- 2-oxoglutarate [cytoplasm] <=> 2-oxoglutarate [nucleus]. 2-oxoglutarate transport, no gene assigned. MetaNetX MNXR95663.
- acetate [cytoplasm] <=> acetate [nucleus]. acetate transport, no gene assigned. MetaNetX MNXR95431.
- acetyl-CoA [cytoplasm] <=> acetyl-CoA [nucleus]. acetyl-CoA transport, no gene assigned. MetaNetX MNXR95223.
- ADP [cytoplasm] <=> ADP [nucleus]. ADP transport, no gene assigned. MetaNetX MNXR95484.
- AMP [nucleus] <=> AMP [cytoplasm]. AMP transport, no gene assigned. MetaNetX MNXR95830.
- ATP [cytoplasm] <=> ATP [nucleus]. ATP diffusion, no gene assigned. MetaNetX MNXR96140.
- bicarbonate [cytoplasm] <=> bicarbonate [nucleus]. bicarbonate transport, no gene assigned. MetaNetX MNXR100484.
- CDP [cytoplasm] <=> CDP [nucleus]. CDP transport, no gene assigned. MetaNetX MNXR96562.
- carbon dioxide [nucleus] <=> carbon dioxide [cytoplasm]. CO2 transport, no gene assigned. MetaNetX MNXR96810.
- coenzyme A [cytoplasm] <=> coenzyme A [nucleus]. coenzyme A transport, no gene assigned. MetaNetX MNXR96815.
- dADP [cytoplasm] <=> dADP [nucleus]. dADP transport, no gene assigned. MetaNetX MNXR97082.
- dCDP [cytoplasm] <=> dCDP [nucleus]. dCDP transport, no gene assigned. MetaNetX MNXR97182.
- deamido-NAD(+) [cytoplasm] <=> deamido-NAD(+) [nucleus]. deamino-NAD+ diffusion, no gene assigned. MetaNetX MNXR97625.
- dGDP [cytoplasm] <=> dGDP [nucleus]. dGDP transport, no gene assigned. MetaNetX MNXR97314.
- dUDP [cytoplasm] <=> dUDP [nucleus]. dUDP diffusion, no gene assigned. MetaNetX MNXR97812.
- dUMP [cytoplasm] <=> dUMP [nucleus]. dUMP transport, no gene assigned. MetaNetX MNXR97813.
- GDP [cytoplasm] <=> GDP [nucleus]. GDP transport, no gene assigned. MetaNetX MNXR100096.
- H+ [cytoplasm] <=> H+ [nucleus]. H+ diffusion, no gene assigned. MetaNetX MNXR100765.
- hydrogen peroxide [cytoplasm] <=> hydrogen peroxide [nucleus]. hydrogen peroxide transport, no gene assigned. MetaNetX MNXR98640.
- myo-inositol hexakisphosphate [cytoplasm] <=> myo-inositol hexakisphosphate [nucleus]. inositol hexakisphosphate transport, no gene assigned. MetaNetX MNXR101585.
- L-glutamate [cytoplasm] <=> L-glutamate [nucleus]. L-glutamate transport, no gene assigned. MetaNetX MNXR100301.
- L-glutamine [cytoplasm] <=> L-glutamine [nucleus]. L-glutamine transport, no gene assigned. MetaNetX MNXR100259.
- nicotinamide [cytoplasm] <=> nicotinamide [nucleus]. nicotinamide diffusion, no gene assigned. MetaNetX MNXR101918.
- NMN [cytoplasm] <=> NMN [nucleus]. NMN transport, no gene assigned. MetaNetX MNXR101972.
- UMP [cytoplasm] <=> UMP [nucleus]. UMP transport, no gene assigned. MetaNetX MNXR105127.
- H2O [cytoplasm] <=> H2O [nucleus]. water diffusion, no gene assigned. MetaNetX MNXR98641.
- 1-phosphatidyl-1D-myo-inositol 4,5-bisphosphate (1-16:0, 2-16:1) [nucleus] <=> 1-phosphatidyl-1D-myo-inositol 4,5-bisphosphate (1-16:0, 2-16:1) [cytoplasm]. 1-phosphatidyl-1D-myo-inositol 4,5-bisphosphate (1-16:0, 2-16:1) transport, nucleus-cytoplasm, no gene assigned.
- 1-phosphatidyl-1D-myo-inositol 4,5-bisphosphate (1-16:1, 2-16:1) [nucleus] <=> 1-phosphatidyl-1D-myo-inositol 4,5-bisphosphate (1-16:1, 2-16:1) [cytoplasm]. 1-phosphatidyl-1D-myo-inositol 4,5-bisphosphate (1-16:1, 2-16:1) transport, nucleus-cytoplasm, no gene assigned.
- 1-phosphatidyl-1D-myo-inositol 4,5-bisphosphate (1-18:0, 2-16:1) [nucleus] <=> 1-phosphatidyl-1D-myo-inositol 4,5-bisphosphate (1-18:0, 2-16:1) [cytoplasm]. 1-phosphatidyl-1D-myo-inositol 4,5-bisphosphate (1-18:0, 2-16:1) transport, nucleus-cytoplasm, no gene assigned.
- 1-phosphatidyl-1D-myo-inositol 4,5-bisphosphate (1-18:1, 2-16:1) [nucleus] <=> 1-phosphatidyl-1D-myo-inositol 4,5-bisphosphate (1-18:1, 2-16:1) [cytoplasm]. 1-phosphatidyl-1D-myo-inositol 4,5-bisphosphate (1-18:1, 2-16:1) transport, nucleus-cytoplasm, no gene assigned.
- 1-phosphatidyl-1D-myo-inositol 4,5-bisphosphate (1-16:0, 2-18:1) [nucleus] <=> 1-phosphatidyl-1D-myo-inositol 4,5-bisphosphate (1-16:0, 2-18:1) [cytoplasm]. 1-phosphatidyl-1D-myo-inositol 4,5-bisphosphate (1-16:0, 2-18:1) transport, nucleus-cytoplasm, no gene assigned.
- 1-phosphatidyl-1D-myo-inositol 4,5-bisphosphate (1-16:1, 2-18:1) [nucleus] <=> 1-phosphatidyl-1D-myo-inositol 4,5-bisphosphate (1-16:1, 2-18:1) [cytoplasm]. 1-phosphatidyl-1D-myo-inositol 4,5-bisphosphate (1-16:1, 2-18:1) transport, nucleus-cytoplasm, no gene assigned.
- 1-phosphatidyl-1D-myo-inositol 4,5-bisphosphate (1-18:0, 2-18:1) [nucleus] <=> 1-phosphatidyl-1D-myo-inositol 4,5-bisphosphate (1-18:0, 2-18:1) [cytoplasm]. 1-phosphatidyl-1D-myo-inositol 4,5-bisphosphate (1-18:0, 2-18:1) transport, nucleus-cytoplasm, no gene assigned.
- 1-phosphatidyl-1D-myo-inositol 4,5-bisphosphate (1-18:1, 2-18:1) [nucleus] <=> 1-phosphatidyl-1D-myo-inositol 4,5-bisphosphate (1-18:1, 2-18:1) [cytoplasm]. 1-phosphatidyl-1D-myo-inositol 4,5-bisphosphate (1-18:1, 2-18:1) transport, nucleus-cytoplasm, no gene assigned.
- diglyceride (1-16:0, 2-16:1) [nucleus] <=> diglyceride (1-16:0, 2-16:1) [cytoplasm]. diglyceride (1-16:0, 2-16:1) transport, nucleus-cytoplasm, no gene assigned.
- diglyceride (1-16:1, 2-16:1) [nucleus] <=> diglyceride (1-16:1, 2-16:1) [cytoplasm]. diglyceride (1-16:1, 2-16:1) transport, nucleus-cytoplasm, no gene assigned.
- diglyceride (1-18:0, 2-16:1) [nucleus] <=> diglyceride (1-18:0, 2-16:1) [cytoplasm]. diglyceride (1-18:0, 2-16:1) transport, nucleus-cytoplasm, no gene assigned.
- diglyceride (1-18:1, 2-16:1) [nucleus] <=> diglyceride (1-18:1, 2-16:1) [cytoplasm]. diglyceride (1-18:1, 2-16:1) transport, nucleus-cytoplasm, no gene assigned.
- diglyceride (1-16:0, 2-18:1) [nucleus] <=> diglyceride (1-16:0, 2-18:1) [cytoplasm]. diglyceride (1-16:0, 2-18:1) transport, nucleus-cytoplasm, no gene assigned.
- diglyceride (1-16:1, 2-18:1) [nucleus] <=> diglyceride (1-16:1, 2-18:1) [cytoplasm]. diglyceride (1-16:1, 2-18:1) transport, nucleus-cytoplasm, no gene assigned.
- diglyceride (1-18:0, 2-18:1) [nucleus] <=> diglyceride (1-18:0, 2-18:1) [cytoplasm]. diglyceride (1-18:0, 2-18:1) transport, nucleus-cytoplasm, no gene assigned.
- diglyceride (1-18:1, 2-18:1) [nucleus] <=> diglyceride (1-18:1, 2-18:1) [cytoplasm]. diglyceride (1-18:1, 2-18:1) transport, nucleus-cytoplasm, no gene assigned.
- ADP-ribose [cytoplasm] <=> ADP-ribose [nucleus]. ADP-ribose transport, no gene assigned. MetaNetX MNXR95481. added after Gapfilling (PR #185); unknown transporter
- UDP [cytoplasm] <=> UDP [nucleus]. UDP transport, no gene assigned. MetaNetX MNXR105076. added after Gapfilling (PR #185); unknown transporter
- TRX1 disulphide [cytoplasm] <=> TRX1 disulphide [nucleus]. TRX1 disulphide transport, no gene assigned. MetaNetX MNXR104921. added after Gapfilling (PR #185); seed:rxn13406; unknown transporter
- (R)-acetoin [cytoplasm] + H+ [cytoplasm] <=> H+ [nucleus] + (R)-acetoin [nucleus]. (R)-acetoin transport, no gene assigned. MetaNetX MNXR95426. added after Gapfilling (PR #185); unknown transporter
- S-adenosyl-L-methionine [cytoplasm] <=> S-adenosyl-L-methionine [nucleus]. S-adenosyl-L-methionine transport, no gene assigned. MetaNetX MNXR95809. added after Gapfilling (PR #185); seed:rxn09784;unknown transporter
- H+ [cytoplasm] + polyphosphate [cytoplasm] <=> H+ [nucleus] + polyphosphate [nucleus]. polyphosphate transport, c-n, no gene assigned. Volatile esters and polyphosphate curation (PR #337)

Subsystem: Transport [c, n]